Alanine and aspartate metabolism in Lactobacillus iners AB 1
Subsystem of AGORA2 Lactobacillus iners AB 1, a genome-scale metabolic model of Lactobacillus iners AB 1, version 2.01. It holds 7 reactions and 6 genes.
Reactions are grouped by the subsystem they have in other AGORA2 strains.

reaction | equation | compartment | EC | gene rule | PMID
Alanine Racemase | L-alanine <-> D-alanine | cytoplasm | 5.1.1.1 | 713605.5.181.peg | -
D-alanine--D-alanine ligase (EC 6.3.2.4) | 2 D-alanine + ATP -> ADP + D-Alanyl-D-alanine + H+ + phosphate | cytoplasm | 6.3.2.4 | - | -
Argininosuccinate Lyase | N(omega)-(L-Arginino)succinate <-> L-arginine + Fumarate | cytoplasm | 4.3.2.1 | 713605.5.566_25.peg | -
N-Acetyl-L-Aspartate Amidohydrolase | N-acetyl-L-aspartate(2-) + H2O -> Acetate + L-aspartate | cytoplasm | 3.5.1.15 | LINAB1_RS0103465 | -
Asparagine Synthase (Glutamine-Hydrolysing) | L-aspartate + ATP + L-glutamine + H2O -> AMP + L-asparagine + L-glutamate + H+ + Diphosphate | cytoplasm | 6.3.5.4 | 713605.5.317_11.peg | -
Aspartate Transaminase | 2-Oxoglutarate + L-aspartate <-> L-glutamate + Oxaloacetate | cytoplasm | 2.6.1.1 | WP_006729522.1 | -
asparagine synthetase | L-aspartate + ATP + Ammonium -> AMP + L-asparagine + H+ + Diphosphate | cytoplasm | 6.3.1.1 | 713605.5.629.peg | -